A KEGG organism pathway
Organism: Bartonella sp. Raccoon60 (Prokaryotes > Bacteria > Alphaproteobacteria > Bartonella)
The steps and any description are KEGG's general ones. This genome's genes are matched to them by orthology.

Reaction sequence 1
1. Acetyl-[acyl-carrier protein] + Malonyl-[acyl-carrier protein] => Acetoacetyl-[acp]. Acetyl-[acyl-carrier protein] + Malonyl-[acyl-carrier protein] <=> Acetoacetyl-[acp] + CO2 + Acyl-carrier protein (R04355, EC 2.3.1.179, 2.3.1.41). Catalysed by 3-oxoacyl-[acyl-carrier-protein] synthase I: Bra60_000090; 3-oxoacyl-[acyl-carrier-protein] synthase II: Bra60_005180, Bra60_005190, Bra60_008070.
2. Acetoacetyl-[acp] => (3R)-3-Hydroxybutanoyl-[acyl-carrier protein]. (3R)-3-Hydroxybutanoyl-[acyl-carrier protein] + NADP+ <=> Acetoacetyl-[acp] + NADPH + H+ (R04533, EC 1.1.1.100). Catalysed by 3-oxoacyl-[acyl-carrier protein] reductase: Bra60_008090.
3. (3R)-3-Hydroxybutanoyl-[acyl-carrier protein] => But-2-enoyl-[acyl-carrier protein]. (3R)-3-Hydroxybutanoyl-[acyl-carrier protein] <=> But-2-enoyl-[acyl-carrier protein] + H2O (R04428, EC 4.2.1.59). Catalysed by 3-hydroxyacyl-[acyl-carrier protein] dehydratase / trans-2-decenoyl-[acyl-carrier protein] isomerase: Bra60_000100; 3-hydroxyacyl-[acyl-carrier-protein] dehydratase: Bra60_004830.
4. But-2-enoyl-[acyl-carrier protein] => Butyryl-[acp]. Butyryl-[acp] + NAD+ <=> But-2-enoyl-[acyl-carrier protein] + NADH + H+ (R04429, EC 1.3.1.9). Catalysed by enoyl-[acyl-carrier protein] reductase I: Bra60_000080, Bra60_009190. Alternatively: Butyryl-[acp] + NADP+ <=> But-2-enoyl-[acyl-carrier protein] + NADPH + H+ (R04430, EC 1.3.1.10). Catalysed by enoyl-[acyl-carrier protein] reductase I: Bra60_000080, Bra60_009190.
5. Butyryl-[acp] + Malonyl-[acyl-carrier protein] => 3-Oxohexanoyl-[acp]. Butyryl-[acp] + Malonyl-[acyl-carrier protein] <=> 3-Oxohexanoyl-[acp] + CO2 + Acyl-carrier protein (R04952, EC 2.3.1.179, 2.3.1.41). Catalysed by 3-oxoacyl-[acyl-carrier-protein] synthase I: Bra60_000090; 3-oxoacyl-[acyl-carrier-protein] synthase II: Bra60_005180, Bra60_005190, Bra60_008070.
6. 3-Oxohexanoyl-[acp] => (3R)-3-Hydroxyhexanoyl-[acyl-carrier protein]. (3R)-3-Hydroxyhexanoyl-[acyl-carrier protein] + NADP+ <=> 3-Oxohexanoyl-[acp] + NADPH + H+ (R04953, EC 1.1.1.100). Catalysed by 3-oxoacyl-[acyl-carrier protein] reductase: Bra60_008090.
7. (3R)-3-Hydroxyhexanoyl-[acyl-carrier protein] => trans-Hex-2-enoyl-[acp]. (3R)-3-Hydroxyhexanoyl-[acyl-carrier protein] <=> trans-Hex-2-enoyl-[acp] + H2O (R04954, EC 4.2.1.59). Catalysed by 3-hydroxyacyl-[acyl-carrier protein] dehydratase / trans-2-decenoyl-[acyl-carrier protein] isomerase: Bra60_000100; 3-hydroxyacyl-[acyl-carrier-protein] dehydratase: Bra60_004830.
8. trans-Hex-2-enoyl-[acp] => Hexanoyl-[acp]. Hexanoyl-[acp] + NAD+ <=> trans-Hex-2-enoyl-[acp] + NADH + H+ (R04955, EC 1.3.1.9). Catalysed by enoyl-[acyl-carrier protein] reductase I: Bra60_000080, Bra60_009190. Alternatively: Hexanoyl-[acp] + NADP+ <=> trans-Hex-2-enoyl-[acp] + NADPH + H+ (R04956, EC 1.3.1.10). Catalysed by enoyl-[acyl-carrier protein] reductase I: Bra60_000080, Bra60_009190.
9. Hexanoyl-[acp] + Malonyl-[acyl-carrier protein] => 3-Oxooctanoyl-[acp]. Hexanoyl-[acp] + Malonyl-[acyl-carrier protein] <=> 3-Oxooctanoyl-[acp] + CO2 + Acyl-carrier protein (R04957, EC 2.3.1.179, 2.3.1.41). Catalysed by 3-oxoacyl-[acyl-carrier-protein] synthase I: Bra60_000090; 3-oxoacyl-[acyl-carrier-protein] synthase II: Bra60_005180, Bra60_005190, Bra60_008070.
10. 3-Oxooctanoyl-[acp] => (3R)-3-Hydroxyoctanoyl-[acyl-carrier protein]. (3R)-3-Hydroxyoctanoyl-[acyl-carrier protein] + NADP+ <=> 3-Oxooctanoyl-[acp] + NADPH + H+ (R04536, EC 1.1.1.100). Catalysed by 3-oxoacyl-[acyl-carrier protein] reductase: Bra60_008090.
11. (3R)-3-Hydroxyoctanoyl-[acyl-carrier protein] => trans-Oct-2-enoyl-[acp]. (3R)-3-Hydroxyoctanoyl-[acyl-carrier protein] <=> trans-Oct-2-enoyl-[acp] + H2O (R04537, EC 4.2.1.59). Catalysed by 3-hydroxyacyl-[acyl-carrier protein] dehydratase / trans-2-decenoyl-[acyl-carrier protein] isomerase: Bra60_000100; 3-hydroxyacyl-[acyl-carrier-protein] dehydratase: Bra60_004830.
12. trans-Oct-2-enoyl-[acp] => Octanoyl-[acp]. Octanoyl-[acp] + NAD+ <=> trans-Oct-2-enoyl-[acp] + NADH + H+ (R04958, EC 1.3.1.9). Catalysed by enoyl-[acyl-carrier protein] reductase I: Bra60_000080, Bra60_009190. Alternatively: Octanoyl-[acp] + NADP+ <=> trans-Oct-2-enoyl-[acp] + NADPH + H+ (R04959, EC 1.3.1.10). Catalysed by enoyl-[acyl-carrier protein] reductase I: Bra60_000080, Bra60_009190.
13. Octanoyl-[acp] + Malonyl-[acyl-carrier protein] => 3-Oxodecanoyl-[acp]. Octanoyl-[acp] + Malonyl-[acyl-carrier protein] <=> 3-Oxodecanoyl-[acp] + CO2 + Acyl-carrier protein (R04960, EC 2.3.1.179, 2.3.1.41). Catalysed by 3-oxoacyl-[acyl-carrier-protein] synthase I: Bra60_000090; 3-oxoacyl-[acyl-carrier-protein] synthase II: Bra60_005180, Bra60_005190, Bra60_008070.
14. 3-Oxodecanoyl-[acp] => (3R)-3-Hydroxydecanoyl-[acyl-carrier protein]. (3R)-3-Hydroxydecanoyl-[acyl-carrier protein] + NADP+ <=> 3-Oxodecanoyl-[acp] + NADPH (R04534, EC 1.1.1.100). Catalysed by 3-oxoacyl-[acyl-carrier protein] reductase: Bra60_008090.
15. (3R)-3-Hydroxydecanoyl-[acyl-carrier protein] => trans-Dec-2-enoyl-[acp]. (3R)-3-Hydroxydecanoyl-[acyl-carrier protein] <=> trans-Dec-2-enoyl-[acp] + H2O (R04535, EC 4.2.1.59). Catalysed by 3-hydroxyacyl-[acyl-carrier protein] dehydratase / trans-2-decenoyl-[acyl-carrier protein] isomerase: Bra60_000100; 3-hydroxyacyl-[acyl-carrier-protein] dehydratase: Bra60_004830.
16. trans-Dec-2-enoyl-[acp] => Decanoyl-[acp]. Decanoyl-[acp] + NAD+ <=> trans-Dec-2-enoyl-[acp] + NADH + H+ (R04961, EC 1.3.1.9). Catalysed by enoyl-[acyl-carrier protein] reductase I: Bra60_000080, Bra60_009190. Alternatively: Decanoyl-[acp] + NADP+ <=> trans-Dec-2-enoyl-[acp] + NADPH + H+ (R04962, EC 1.3.1.10). Catalysed by enoyl-[acyl-carrier protein] reductase I: Bra60_000080, Bra60_009190.
17. Decanoyl-[acp] + Malonyl-[acyl-carrier protein] => 3-Oxododecanoyl-[acp]. Decanoyl-[acp] + Malonyl-[acyl-carrier protein] <=> 3-Oxododecanoyl-[acp] + CO2 + Acyl-carrier protein (R04963, EC 2.3.1.179, 2.3.1.41). Catalysed by 3-oxoacyl-[acyl-carrier-protein] synthase I: Bra60_000090; 3-oxoacyl-[acyl-carrier-protein] synthase II: Bra60_005180, Bra60_005190, Bra60_008070.
18. 3-Oxododecanoyl-[acp] => (3R)-3-Hydroxydodecanoyl-[acyl-carrier protein]. (3R)-3-Hydroxydodecanoyl-[acyl-carrier protein] + NADP+ <=> 3-Oxododecanoyl-[acp] + NADPH + H+ (R04964, EC 1.1.1.100). Catalysed by 3-oxoacyl-[acyl-carrier protein] reductase: Bra60_008090.
19. (3R)-3-Hydroxydodecanoyl-[acyl-carrier protein] => trans-Dodec-2-enoyl-[acp]. (3R)-3-Hydroxydodecanoyl-[acyl-carrier protein] <=> trans-Dodec-2-enoyl-[acp] + H2O (R04965, EC 4.2.1.59). Catalysed by 3-hydroxyacyl-[acyl-carrier protein] dehydratase / trans-2-decenoyl-[acyl-carrier protein] isomerase: Bra60_000100; 3-hydroxyacyl-[acyl-carrier-protein] dehydratase: Bra60_004830.
20. trans-Dodec-2-enoyl-[acp] => Dodecanoyl-[acyl-carrier protein]. Dodecanoyl-[acyl-carrier protein] + NAD+ <=> trans-Dodec-2-enoyl-[acp] + NADH + H+ (R04724, EC 1.3.1.9). Catalysed by enoyl-[acyl-carrier protein] reductase I: Bra60_000080, Bra60_009190. Alternatively: Dodecanoyl-[acyl-carrier protein] + NADP+ <=> trans-Dodec-2-enoyl-[acp] + NADPH + H+ (R04725, EC 1.3.1.10). Catalysed by enoyl-[acyl-carrier protein] reductase I: Bra60_000080, Bra60_009190.
21. Dodecanoyl-[acyl-carrier protein] + Malonyl-[acyl-carrier protein] => 3-Oxotetradecanoyl-[acp]. Dodecanoyl-[acyl-carrier protein] + Malonyl-[acyl-carrier protein] <=> 3-Oxotetradecanoyl-[acp] + CO2 + Acyl-carrier protein (R04726, EC 2.3.1.179, 2.3.1.41). Catalysed by 3-oxoacyl-[acyl-carrier-protein] synthase I: Bra60_000090; 3-oxoacyl-[acyl-carrier-protein] synthase II: Bra60_005180, Bra60_005190, Bra60_008070.
22. 3-Oxotetradecanoyl-[acp] => (3R)-3-Hydroxytetradecanoyl-[acyl-carrier protein]. (3R)-3-Hydroxytetradecanoyl-[acyl-carrier protein] + NADP+ <=> 3-Oxotetradecanoyl-[acp] + NADPH + H+ (R04566, EC 1.1.1.100). Catalysed by 3-oxoacyl-[acyl-carrier protein] reductase: Bra60_008090.
23. (3R)-3-Hydroxytetradecanoyl-[acyl-carrier protein] => trans-Tetradec-2-enoyl-[acp]. (3R)-3-Hydroxytetradecanoyl-[acyl-carrier protein] <=> trans-Tetradec-2-enoyl-[acp] + H2O (R04568, EC 4.2.1.59). Catalysed by 3-hydroxyacyl-[acyl-carrier protein] dehydratase / trans-2-decenoyl-[acyl-carrier protein] isomerase: Bra60_000100; 3-hydroxyacyl-[acyl-carrier-protein] dehydratase: Bra60_004830.
24. trans-Tetradec-2-enoyl-[acp] => Tetradecanoyl-[acp]. Tetradecanoyl-[acp] + NAD+ <=> trans-Tetradec-2-enoyl-[acp] + NADH + H+ (R04966, EC 1.3.1.9). Catalysed by enoyl-[acyl-carrier protein] reductase I: Bra60_000080, Bra60_009190. Alternatively: Tetradecanoyl-[acp] + NADP+ <=> trans-Tetradec-2-enoyl-[acp] + NADPH + H+ (R04967, EC 1.3.1.10). Catalysed by enoyl-[acyl-carrier protein] reductase I: Bra60_000080, Bra60_009190.
25. Tetradecanoyl-[acp] + Malonyl-[acyl-carrier protein] => 3-Oxohexadecanoyl-[acp]. Tetradecanoyl-[acp] + Malonyl-[acyl-carrier protein] <=> 3-Oxohexadecanoyl-[acp] + CO2 + Acyl-carrier protein (R04968, EC 2.3.1.179, 2.3.1.41). Catalysed by 3-oxoacyl-[acyl-carrier-protein] synthase I: Bra60_000090; 3-oxoacyl-[acyl-carrier-protein] synthase II: Bra60_005180, Bra60_005190, Bra60_008070.
26. 3-Oxohexadecanoyl-[acp] => (3R)-3-Hydroxypalmitoyl-[acyl-carrier protein]. (3R)-3-Hydroxypalmitoyl-[acyl-carrier protein] + NADP+ <=> 3-Oxohexadecanoyl-[acp] + NADPH + H+ (R04543, EC 1.1.1.100). Catalysed by 3-oxoacyl-[acyl-carrier protein] reductase: Bra60_008090.
27. (3R)-3-Hydroxypalmitoyl-[acyl-carrier protein] => trans-Hexadec-2-enoyl-[acp]. (3R)-3-Hydroxypalmitoyl-[acyl-carrier protein] <=> trans-Hexadec-2-enoyl-[acp] + H2O (R04544, EC 4.2.1.59). Catalysed by 3-hydroxyacyl-[acyl-carrier protein] dehydratase / trans-2-decenoyl-[acyl-carrier protein] isomerase: Bra60_000100; 3-hydroxyacyl-[acyl-carrier-protein] dehydratase: Bra60_004830.
28. trans-Hexadec-2-enoyl-[acp] => Hexadecanoyl-[acp]. Hexadecanoyl-[acp] + NAD+ <=> trans-Hexadec-2-enoyl-[acp] + NADH + H+ (R04969, EC 1.3.1.9). Catalysed by enoyl-[acyl-carrier protein] reductase I: Bra60_000080, Bra60_009190. Alternatively: Hexadecanoyl-[acp] + NADP+ <=> trans-Hexadec-2-enoyl-[acp] + NADPH + H+ (R04970, EC 1.3.1.10). Catalysed by enoyl-[acyl-carrier protein] reductase I: Bra60_000080, Bra60_009190.

Reaction sequence 2 (genes listed for only part of it)
1. Acetyl-CoA => Malonyl-CoA. ATP + Acetyl-CoA + HCO3- <=> ADP + Orthophosphate + Malonyl-CoA (R00742, EC 6.4.1.2). Catalysed by acetyl-CoA carboxylase, biotin carboxylase subunit: Bra60_005510; acetyl-CoA carboxylase carboxyl transferase subunit alpha: Bra60_013160; acetyl-CoA carboxylase carboxyl transferase subunit beta: Bra60_013770; acetyl-CoA carboxylase biotin carboxyl carrier protein: Bra60_005500.
2. Malonyl-CoA => Malonyl-[acyl-carrier protein]. Malonyl-CoA + Acyl-carrier protein <=> CoA + Malonyl-[acyl-carrier protein] (R01626, EC 2.3.1.39). Catalysed by [acyl-carrier-protein] S-malonyltransferase: Bra60_008100.
3. From the substrate of step 1: Acetyl-CoA => Acetyl-[acyl-carrier protein]. Reaction R01624. No gene is listed for this step.
4. Acetyl-[acyl-carrier protein] + Malonyl-[acyl-carrier protein] => Acetoacetyl-[acp]. Reaction R04355 (Bra60_000090, Bra60_005180, Bra60_005190, Bra60_008070), as in step 1 of reaction sequence 1.
Alternative to steps 3-4: Acetyl-CoA + Malonyl-[acyl-carrier protein] => Acetoacetyl-[acp]. Acetyl-CoA + Malonyl-[acyl-carrier protein] <=> Acetoacetyl-[acp] + CoA + CO2 (R10707, EC 2.3.1.180). Catalysed by 3-oxoacyl-[acyl-carrier-protein] synthase III: Bra60_005370.

Further reactions
Hexadecanoyl-[acp] => 3-Oxostearoyl-[acp]. Hexadecanoyl-[acp] + Malonyl-[acyl-carrier protein] <=> 3-Oxostearoyl-[acp] + Acyl-carrier protein + CO2 (R07762, EC 2.3.1.179, 2.3.1.41). Catalysed by 3-oxoacyl-[acyl-carrier-protein] synthase I: Bra60_000090; 3-oxoacyl-[acyl-carrier-protein] synthase II: Bra60_005180, Bra60_005190, Bra60_008070.
3-Oxostearoyl-[acp] => (3R)-3-Hydroxyoctadecanoyl-[acyl-carrier protein]. 3-Oxostearoyl-[acp] + NADPH + H+ <=> (3R)-3-Hydroxyoctadecanoyl-[acyl-carrier protein] + NADP+ (R07763, EC 1.1.1.100). Catalysed by 3-oxoacyl-[acyl-carrier protein] reductase: Bra60_008090.
(3R)-3-Hydroxyoctadecanoyl-[acyl-carrier protein] => (2E)-Octadecenoyl-[acp]. (3R)-3-Hydroxyoctadecanoyl-[acyl-carrier protein] <=> (2E)-Octadecenoyl-[acp] + H2O (R07764, EC 2.3.1.-, 4.2.1.-). Catalysed by 3-hydroxyacyl-[acyl-carrier-protein] dehydratase: Bra60_004830.
(2E)-Octadecenoyl-[acp] => Octadecanoyl-[acyl-carrier protein]. (2E)-Octadecenoyl-[acp] + NADH + H+ <=> Octadecanoyl-[acyl-carrier protein] + NAD+ (R07765, EC 1.3.1.9). Catalysed by enoyl-[acyl-carrier protein] reductase I: Bra60_000080, Bra60_009190.

Name of this pathway: Fatty acid metabolism - Bartonella sp. Raccoon60
KEGG pathway barr01212
Class: Pathway map

Modules complete in this genome
Fatty acid biosynthesis, initiation (M00082)
Fatty acid biosynthesis, elongation (M00083)
